One subsystem of R_intestinalis_L182 (cumbof/muODE), a genome-scale metabolic model of an organism or community that the file does not name: 6 reactions and 5 genes.

- ATP + 2-keto-3-deoxygluconate => H+ + ADP + 2-Keto-3-deoxy-6-phosphogluconate in the cytosol. ATP:2-dehydro-3-deoxy-D-gluconate 6-phosphotransferase (EC 2.7.1.178, 2.7.1.45), encoded by LR027880_1_3131. MetaNetX MNXR97216.
- 2-Keto-3-deoxy-6-phosphogluconate <=> Pyruvate + Glyceraldehyde3-phosphate in the cytosol. 2-dehydro-3-deoxy-D-gluconate-6-phosphate D-glyceraldehyde-3-phosphate-lyase (EC 4.1.2.55, 4.1.2.14), encoded by LR027880_1_933. KEGG R05605; MetaNetX MNXR97897.
- 2-Dehydro-3-deoxy-D-galactonate 6-phosphate <=> Pyruvate + Glyceraldehyde3-phosphate in the cytosol. 2-dehydro-3-deoxy-D-galactonate-6-phosphate D-glyceraldehyde-3-phosphate-lyase (pyruvate-forming) (EC 4.1.2.55, 4.1.2.14), encoded by LR027880_1_933. KEGG R01064; MetaNetX MNXR97220.
- (2R)-2-hydroxy-4-oxopentanedioate <=> Pyruvate + Glyoxalate in the cytosol. D-4-Hydroxy-2-oxoglutarate glyoxylate-lyase (EC 4.1.1.112), encoded by LR027880_1_2069 or LR027880_1_2070 or LR027880_1_933.
- NAD + 2-keto-3-deoxygluconate <=> H+ + NADH + 2,5-Diketo-3-deoxy-D-gluconate in the cytosol. 2-Dehydro-3-deoxy-D-gluconate:NAD+ 5-oxidoreductase (EC 1.1.1.127), encoded by LR027880_1_1804. MetaNetX MNXR107048.
- ATP + 2-keto-3-deoxygluconate => H+ + ADP + 2-Dehydro-3-deoxy-D-galactonate 6-phosphate in the cytosol. ATP:2-dehydro-3-deoxy-D-gluconate 6-phosphotransferase (EC 2.7.1.178, 2.7.1.45), encoded by LR027880_1_3131.

Genes: LR027880_1_933, LR027880_1_3131, LR027880_1_1804, LR027880_1_2069, LR027880_1_2070

Subsystem: 3,6-anhydro-alpha-L-galactopyranose degradation